AGORA2 Escherichia coli 99 0848: Transport, periplasmatic (part 5 of 5)
Organism: Escherichia coli 99 0848
1139 reactions.

924. SKF 104557  (N-Despropyl Ropinirole) diffusion extracellular to periplasm
   SKF 104557 (N-Despropyl Ropinirole) [extracellular space] <=> SKF 104557 (N-Despropyl Ropinirole) [periplasm]

925. SKF 96990 Glucuronide diffusion extracellular to periplasm
   SKF 96990 Glucuronide [extracellular space] <=> SKF 96990 Glucuronide [periplasm]

926. Glucuronate transport in via proton symport SKF 96990 Glucuronide, periplasmatic
   H+ [periplasm] + SKF 96990 Glucuronide [periplasm] => H+ [cytosol] + SKF 96990 Glucuronide [cytosol]

927. beta-glucuronidase reaction product export SKF 96990, periplasmatic
   SKF 96990 [cytosol] => SKF 96990 [periplasm]

928. SKF 96990 diffusion extracellular to periplasm
   SKF 96990 [extracellular space] <=> SKF 96990 [periplasm]

929. SKF 89124 Glucuronide diffusion extracellular to periplasm
   SKF 89124 Glucuronide [extracellular space] <=> SKF 89124 Glucuronide [periplasm]

930. Glucuronate transport in via proton symport SKF 89124 Glucuronide, periplasmatic
   H+ [periplasm] + SKF 89124 Glucuronide [periplasm] => H+ [cytosol] + SKF 89124 Glucuronide [cytosol]

931. beta-glucuronidase reaction product export Hydroxy Ropinirole, periplasmatic
   Hydroxy Ropinirole [cytosol] => Hydroxy Ropinirole [periplasm]

932. Hydroxy Ropinirole diffusion extracellular to periplasm
   Hydroxy Ropinirole [extracellular space] <=> Hydroxy Ropinirole [periplasm]

933. rosuvastatin-glucuronide diffusion extracellular to periplasm
   rosuvastatin-glucuronide [extracellular space] <=> rosuvastatin-glucuronide [periplasm]

934. Glucuronate transport in via proton symport rosuvastatin-glucuronide, periplasmatic
   H+ [periplasm] + rosuvastatin-glucuronide [periplasm] => H+ [cytosol] + rosuvastatin-glucuronide [cytosol]

935. beta-glucuronidase reaction product export rosuvastatin, periplasmatic
   rosuvastatin [cytosol] => rosuvastatin [periplasm]

936. rosuvastatin diffusion extracellular to periplasm
   rosuvastatin [extracellular space] <=> rosuvastatin [periplasm]

937. R-6-Hydroxywarfarin Glucuronate diffusion extracellular to periplasm
   R-6-Hydroxywarfarin Glucuronate [extracellular space] <=> R-6-Hydroxywarfarin Glucuronate [periplasm]

938. Glucuronate transport in via proton symport R-6-Hydroxywarfarin Glucuronate, periplasmatic
   R-6-Hydroxywarfarin Glucuronate [periplasm] + H+ [periplasm] => R-6-Hydroxywarfarin Glucuronate [cytosol] + H+ [cytosol]

939. beta-glucuronidase reaction product export R-6-Hydroxywarfarin, periplasmatic
   R-6-Hydroxywarfarin [cytosol] => R-6-Hydroxywarfarin [periplasm]

940. R-6-Hydroxywarfarin diffusion extracellular to periplasm
   R-6-Hydroxywarfarin [extracellular space] <=> R-6-Hydroxywarfarin [periplasm]

941. R-7-Hydroxy Warfarin Glucuronate diffusion extracellular to periplasm
   R-7-Hydroxy Warfarin Glucuronate [extracellular space] <=> R-7-Hydroxy Warfarin Glucuronate [periplasm]

942. Glucuronate transport in via proton symport R-7-Hydroxy Warfarin Glucuronate, periplasmatic
   R-7-Hydroxy Warfarin Glucuronate [periplasm] + H+ [periplasm] => R-7-Hydroxy Warfarin Glucuronate [cytosol] + H+ [cytosol]

943. beta-glucuronidase reaction product export R-7-Hydroxywarfarin, periplasmatic
   R-7-Hydroxywarfarin [cytosol] => R-7-Hydroxywarfarin [periplasm]

944. R-7-Hydroxywarfarin diffusion extracellular to periplasm
   R-7-Hydroxywarfarin [extracellular space] <=> R-7-Hydroxywarfarin [periplasm]

945. R-8-Hydroxywarfarin Glucuronate diffusion extracellular to periplasm
   R-8-Hydroxywarfarin Glucuronate [extracellular space] <=> R-8-Hydroxywarfarin Glucuronate [periplasm]

946. Glucuronate transport in via proton symport R-8-Hydroxywarfarin Glucuronate, periplasmatic
   R-8-Hydroxywarfarin Glucuronate [periplasm] + H+ [periplasm] => R-8-Hydroxywarfarin Glucuronate [cytosol] + H+ [cytosol]

947. beta-glucuronidase reaction product export R-8-Hydroxywarfarin, periplasmatic
   R-8-Hydroxywarfarin [cytosol] => R-8-Hydroxywarfarin [periplasm]

948. R-8-Hydroxywarfarin diffusion extracellular to periplasm
   R-8-Hydroxywarfarin [extracellular space] <=> R-8-Hydroxywarfarin [periplasm]

949. Salicin diffusion extracellular to periplasm
   Salicin [extracellular space] <=> Salicin [periplasm]

950. salicin transport via PEP:Pyr PTS, periplasmatic
   Phosphoenolpyruvate [cytosol] + Salicin [periplasm] => Pyruvate [cytosol] + Salicin 6-phosphate [cytosol]

951. D-glucitol diffusion extracellular to periplasm
   D-glucitol [extracellular space] <=> D-glucitol [periplasm]

952. D sorbitol transport via PEPPyr PTS, periplasmatic
   Phosphoenolpyruvate [cytosol] + D-glucitol [periplasm] => Pyruvate [cytosol] + D-Sorbitol 6-phosphate [cytosol]

953. beta-glucuronidase reaction product export Sb-611855 (Intermediate Of M3), periplasmatic
   Sb-611855 (Intermediate Of M3) [cytosol] => Sb-611855 (Intermediate Of M3) [periplasm]

954. Sb-611855 (Intermediate Of M3) diffusion extracellular to periplasm
   Sb-611855 (Intermediate Of M3) [extracellular space] <=> Sb-611855 (Intermediate Of M3) [periplasm]

955. beta-glucuronidase reaction product export Sb_Y (Intermediate Of M4), periplasmatic
   Sb_Y (Intermediate Of M4) [cytosol] => Sb_Y (Intermediate Of M4) [periplasm]

956. Sb_Y (Intermediate Of M4) diffusion extracellular to periplasm
   Sb_Y (Intermediate Of M4) [extracellular space] <=> Sb_Y (Intermediate Of M4) [periplasm]

957. SCH 488128 diffusion extracellular to periplasm
   SCH 488128 [extracellular space] <=> SCH 488128 [periplasm]

958. Glucuronate transport in via proton symport SCH 488128, periplasmatic
   H+ [periplasm] + SCH 488128 [periplasm] => H+ [cytosol] + SCH 488128 [cytosol]

959. SCH 57871 Glucuronide diffusion extracellular to periplasm
   SCH 57871 Glucuronide [extracellular space] <=> SCH 57871 Glucuronide [periplasm]

960. Glucuronate transport in via proton symport SCH 57871 Glucuronide, periplasmatic
   H+ [periplasm] + SCH 57871 Glucuronide [periplasm] => H+ [cytosol] + SCH 57871 Glucuronide [cytosol]

961. beta-glucuronidase reaction product export SCH 57871, periplasmatic
   SCH 57871 [cytosol] => SCH 57871 [periplasm]

962. SCH 57871 diffusion extracellular to periplasm
   SCH 57871 [extracellular space] <=> SCH 57871 [periplasm]

963. selenite diffusion extracellular to periplasm
   selenite [extracellular space] <=> selenite [periplasm]

964. selenate diffusion extracellular to periplasm
   selenate [extracellular space] <=> selenate [periplasm]

965. D-serine diffusion extracellular to periplasm
   D-serine [extracellular space] <=> D-serine [periplasm]

966. d_Serine transport via proton symport, periplasmatic
   H+ [periplasm] + D-serine [periplasm] <=> H+ [cytosol] + D-serine [cytosol]

967. L-serine diffusion extracellular to periplasm
   L-serine [extracellular space] <=> L-serine [periplasm]

968. Major Facilitator (Mfs) Tcdb:2.A.18.8.1, periplasmatic
   H+ [periplasm] + L-serine [periplasm] => H+ [cytosol] + L-serine [cytosol]

969. Major Facilitator (Mfs) Tcdb:2.A.1.44.1, periplasmatic
   L-serine [periplasm] <=> L-serine [cytosol]

970. Nw 1689 Acyl Glucuronide diffusion extracellular to periplasm
   Nw 1689 Acyl Glucuronide [extracellular space] <=> Nw 1689 Acyl Glucuronide [periplasm]

971. Glucuronate transport in via proton symport Nw 1689 Acyl Glucuronide, periplasmatic
   H+ [periplasm] + Nw 1689 Acyl Glucuronide [periplasm] => H+ [cytosol] + Nw 1689 Acyl Glucuronide [cytosol]

972. beta-glucuronidase reaction product export Nw 1689 (N-Dealkylated Safinamide), periplasmatic
   Nw 1689 (N-Dealkylated Safinamide) [cytosol] => Nw 1689 (N-Dealkylated Safinamide) [periplasm]

973. Nw 1689 (N-Dealkylated Safinamide) diffusion extracellular to periplasm
   Nw 1689 (N-Dealkylated Safinamide) [extracellular space] <=> Nw 1689 (N-Dealkylated Safinamide) [periplasm]

974. Sulfathiazole Glucuronide diffusion extracellular to periplasm
   Sulfathiazole Glucuronide [extracellular space] <=> Sulfathiazole Glucuronide [periplasm]

975. Glucuronate transport in via proton symport Sulfathiazole Glucuronide, periplasmatic
   H+ [periplasm] + Sulfathiazole Glucuronide [periplasm] => H+ [cytosol] + Sulfathiazole Glucuronide [cytosol]

976. beta-glucuronidase reaction product export Sulfathiazole, periplasmatic
   Sulfathiazole [cytosol] => Sulfathiazole [periplasm]

977. Sulfathiazole diffusion extracellular to periplasm
   Sulfathiazole [extracellular space] <=> Sulfathiazole [periplasm]

978. Siroheme diffusion extracellular to periplasm
   Siroheme [extracellular space] <=> Siroheme [periplasm]

979. Siroheme transport via ABC system, periplasmatic
   ATP [cytosol] + H2O [cytosol] + Siroheme [periplasm] => ADP [cytosol] + H+ [cytosol] + phosphate [cytosol] + Siroheme [cytosol]

980. simvastatin-acyl-glucuronide diffusion extracellular to periplasm
   simvastatin-acyl-glucuronide [extracellular space] <=> simvastatin-acyl-glucuronide [periplasm]

981. Glucuronate transport in via proton symport simvastatin-acyl-glucuronide, periplasmatic
   H+ [periplasm] + simvastatin-acyl-glucuronide [periplasm] => H+ [cytosol] + simvastatin-acyl-glucuronide [cytosol]

982. 2-Sulfamoylacetylphenol Glucuronide diffusion extracellular to periplasm
   2-Sulfamoylacetylphenol Glucuronide [extracellular space] <=> 2-Sulfamoylacetylphenol Glucuronide [periplasm]

983. Glucuronate transport in via proton symport 2-Sulfamoylacetylphenol Glucuronide, periplasmatic
   H+ [periplasm] + 2-Sulfamoylacetylphenol Glucuronide [periplasm] => H+ [cytosol] + 2-Sulfamoylacetylphenol Glucuronide [cytosol]

984. beta-glucuronidase reaction product export 2-Sulfamoylacetylphenol, periplasmatic
   2-Sulfamoylacetylphenol [cytosol] => 2-Sulfamoylacetylphenol [periplasm]

985. 2-Sulfamoylacetylphenol diffusion extracellular to periplasm
   2-Sulfamoylacetylphenol [extracellular space] <=> 2-Sulfamoylacetylphenol [periplasm]

986. beta-glucuronidase reaction product export simvastatin dihydroxy acid form, periplasmatic
   simvastatin dihydroxy acid form [cytosol] => simvastatin dihydroxy acid form [periplasm]

987. simvastatin dihydroxy acid form diffusion extracellular to periplasm
   simvastatin dihydroxy acid form [extracellular space] <=> simvastatin dihydroxy acid form [periplasm]

988. SN38 glucuronide diffusion extracellular to periplasm
   SN38 glucuronide [extracellular space] <=> SN38 glucuronide [periplasm]

989. Glucuronate transport in via proton symport SN38 glucuronide, periplasmatic
   H+ [periplasm] + SN38 glucuronide [periplasm] => H+ [cytosol] + SN38 glucuronide [cytosol]

990. beta-glucuronidase reaction product export SN-38 (active metabolite of irinotecan), periplasmatic
   SN-38 [cytosol] => SN-38 [periplasm]

991. SN-38 diffusion extracellular to periplasm
   SN-38 [extracellular space] <=> SN-38 [periplasm]

992. sulfate diffusion extracellular to periplasm
   sulfate [extracellular space] <=> sulfate [periplasm]

993. sulfate transport in via proton symport, periplasmatic
   H+ [periplasm] + sulfate [periplasm] <=> H+ [cytosol] + sulfate [cytosol]

994. sulfate transport via ABC system, periplasmatic, EC 3.6.3.25
   ATP [cytosol] + H2O [cytosol] + sulfate [periplasm] => ADP [cytosol] + H+ [cytosol] + phosphate [cytosol] + sulfate [cytosol]

995. Spermidine diffusion extracellular to periplasm
   Spermidine [extracellular space] <=> Spermidine [periplasm]

996. spermidine transport via ABC system, periplasmatic, EC 3.6.3.31
   ATP [cytosol] + H2O [cytosol] + Spermidine [periplasm] => ADP [cytosol] + H+ [cytosol] + phosphate [cytosol] + Spermidine [cytosol]

997. Sulfinpyrazone Glucuronide diffusion extracellular to periplasm
   Sulfinpyrazone Glucuronide [extracellular space] <=> Sulfinpyrazone Glucuronide [periplasm]

998. Glucuronate transport in via proton symport Sulfinpyrazone Glucuronide, periplasmatic
   H+ [periplasm] + Sulfinpyrazone Glucuronide [periplasm] => H+ [cytosol] + Sulfinpyrazone Glucuronide [cytosol]

999. Sulfinpyrazone Sulfone Glucuronide diffusion extracellular to periplasm
   Sulfinpyrazone Sulfone Glucuronide [extracellular space] <=> Sulfinpyrazone Sulfone Glucuronide [periplasm]

1000. Glucuronate transport in via proton symport Sulfinpyrazone Sulfone Glucuronide, periplasmatic
   H+ [periplasm] + Sulfinpyrazone Sulfone Glucuronide [periplasm] => H+ [cytosol] + Sulfinpyrazone Sulfone Glucuronide [cytosol]

1001. beta-glucuronidase reaction product export Sulfinpyrazone Sulfone, periplasmatic
   Sulfinpyrazone Sulfone [cytosol] => Sulfinpyrazone Sulfone [periplasm]

1002. Sulfinpyrazone Sulfone diffusion extracellular to periplasm
   Sulfinpyrazone Sulfone [extracellular space] <=> Sulfinpyrazone Sulfone [periplasm]

1003. beta-glucuronidase reaction product export Sulfinpyrazone, periplasmatic
   Sulfinpyrazone [cytosol] => Sulfinpyrazone [periplasm]

1004. Sulfinpyrazone diffusion extracellular to periplasm
   Sulfinpyrazone [extracellular space] <=> Sulfinpyrazone [periplasm]

1005. Sitagliptin M3 (Ether Glucuronide Conjugate Of A Hydroxylated Derivative) diffusion extracellular to periplasm
   Sitagliptin M3 (Ether Glucuronide Conjugate Of A Hydroxylated Derivative) [extracellular space] <=> Sitagliptin M3 (Ether Glucuronide Conjugate Of A Hydroxylated Derivative) [periplasm]

1006. Glucuronate transport in via proton symport Sitagliptin M3 (Ether Glucuronide Conjugate Of A Hydroxylated Derivative), periplasm... <Preview truncated at 128 characters>
   H+ [periplasm] + Sitagliptin M3 (Ether Glucuronide Conjugate Of A Hydroxylated Derivative) [periplasm] => H+ [cytosol] + Sitagliptin M3 (Ether Glucuronide Conjugate Of A Hydroxylated Derivative) [cytosol]

1007. Sitagliptin M4 (N-Carbomyl Glucuronide Conjugate) diffusion extracellular to periplasm
   Sitagliptin M4 (N-Carbomyl Glucuronide Conjugate) [extracellular space] <=> Sitagliptin M4 (N-Carbomyl Glucuronide Conjugate) [periplasm]

1008. Glucuronate transport in via proton symport Sitagliptin M4 (N-Carbomyl Glucuronide Conjugate), periplasmatic
   H+ [periplasm] + Sitagliptin M4 (N-Carbomyl Glucuronide Conjugate) [periplasm] => H+ [cytosol] + Sitagliptin M4 (N-Carbomyl Glucuronide Conjugate) [cytosol]

1009. beta-glucuronidase reaction product export Sitagliptin, periplasmatic
   Sitagliptin [cytosol] => Sitagliptin [periplasm]

1010. Sitagliptin diffusion extracellular to periplasm
   Sitagliptin [extracellular space] <=> Sitagliptin [periplasm]

1011. Sucrose diffusion extracellular to periplasm
   Sucrose [extracellular space] <=> Sucrose [periplasm]

1012. sucrose transport via PEP:Pyr PTS, periplasmatic
   Phosphoenolpyruvate [cytosol] + Sucrose [periplasm] => Pyruvate [cytosol] + Sucrose 6-phosphate [cytosol]

1013. sulfoacetate diffusion extracellular to periplasm
   sulfoacetate [extracellular space] <=> sulfoacetate [periplasm]

1014. sulfoacetate transport via ABC system, periplasmatic
   ATP [cytosol] + H2O [cytosol] + sulfoacetate [periplasm] => ADP [cytosol] + H+ [cytosol] + phosphate [cytosol] + sulfoacetate [cytosol]

1015. S-4-Hydroxywarfarin Glucuronate diffusion extracellular to periplasm
   S-4-Hydroxywarfarin Glucuronate [extracellular space] <=> S-4-Hydroxywarfarin Glucuronate [periplasm]

1016. Glucuronate transport in via proton symport S-4-Hydroxywarfarin Glucuronate, periplasmatic
   S-4-Hydroxywarfarin Glucuronate [periplasm] + H+ [periplasm] => S-4-Hydroxywarfarin Glucuronate [cytosol] + H+ [cytosol]

1017. beta-glucuronidase reaction product export S-4-Hydroxywarfarin, periplasmatic
   S-4-Hydroxywarfarin [cytosol] => S-4-Hydroxywarfarin [periplasm]

1018. S-4-Hydroxywarfarin diffusion extracellular to periplasm
   S-4-Hydroxywarfarin [extracellular space] <=> S-4-Hydroxywarfarin [periplasm]

1019. S-6-Hydroxywarfarin Glucuronate diffusion extracellular to periplasm
   S-6-Hydroxywarfarin Glucuronate [extracellular space] <=> S-6-Hydroxywarfarin Glucuronate [periplasm]

1020. Glucuronate transport in via proton symport S-6-Hydroxywarfarin Glucuronate, periplasmatic
   S-6-Hydroxywarfarin Glucuronate [periplasm] + H+ [periplasm] => S-6-Hydroxywarfarin Glucuronate [cytosol] + H+ [cytosol]

1021. beta-glucuronidase reaction product export S-6-Hydroxywarfarin, periplasmatic
   S-6-Hydroxywarfarin [cytosol] => S-6-Hydroxywarfarin [periplasm]

1022. S-6-Hydroxywarfarin diffusion extracellular to periplasm
   S-6-Hydroxywarfarin [extracellular space] <=> S-6-Hydroxywarfarin [periplasm]

1023. D-Tagaturonate diffusion extracellular to periplasm
   D-Tagaturonate [extracellular space] <=> D-Tagaturonate [periplasm]

1024. D-Tagaturonate transport via ABC system, periplasmatic
   ATP [cytosol] + H2O [cytosol] + D-Tagaturonate [periplasm] => ADP [cytosol] + H+ [cytosol] + phosphate [cytosol] + D-Tagaturonate [cytosol]

1025. N-(2-Methyl-3-Chlorophenyl)-Anthranilic Acid diffusion extracellular to periplasm
   N-(2-Methyl-3-Chlorophenyl)-Anthranilic Acid [extracellular space] <=> N-(2-Methyl-3-Chlorophenyl)-Anthranilic Acid [periplasm]

1026. Glucuronate transport in via proton symport N-(2-Methyl-3-Chlorophenyl)-Anthranilic Acid, periplasmatic
   H+ [periplasm] + N-(2-Methyl-3-Chlorophenyl)-Anthranilic Acid [periplasm] => H+ [cytosol] + N-(2-Methyl-3-Chlorophenyl)-Anthranilic Acid [cytosol]

1027. Taurine diffusion extracellular to periplasm
   Taurine [extracellular space] <=> Taurine [periplasm]

1028. taurine transport via ABC system, periplasmatic, EC 3.6.3.36
   ATP [cytosol] + H2O [cytosol] + Taurine [periplasm] => ADP [cytosol] + H+ [cytosol] + phosphate [cytosol] + Taurine [cytosol]

1029. Taurocholate diffusion extracellular to periplasm
   taurocholate [extracellular space] <=> taurocholate [periplasm]

1030. taurochenodeoxycholate diffusion extracellular to periplasm
   taurochenodeoxycholate [extracellular space] <=> taurochenodeoxycholate [periplasm]

1031. Taurodeoxycholic acid diffusion extracellular to periplasm
   Taurodeoxycholic acid [extracellular space] <=> Taurodeoxycholic acid [periplasm]

1032. Troglitazone Glucuronide diffusion extracellular to periplasm
   Troglitazone Glucuronide [extracellular space] <=> Troglitazone Glucuronide [periplasm]

1033. Glucuronate transport in via proton symport Troglitazone Glucuronide, periplasmatic
   H+ [periplasm] + Troglitazone Glucuronide [periplasm] => H+ [cytosol] + Troglitazone Glucuronide [cytosol]

1034. beta-glucuronidase reaction product export Troglitazone, periplasmatic
   Troglitazone [cytosol] => Troglitazone [periplasm]

1035. Troglitazone diffusion extracellular to periplasm
   Troglitazone [extracellular space] <=> Troglitazone [periplasm]

1036. Tetrahydrofolate secretion, periplasmatic
   5,6,7,8-Tetrahydrofolate [cytosol] => 5,6,7,8-Tetrahydrofolate [periplasm]

1037. 5,6,7,8-Tetrahydrofolate diffusion extracellular to periplasm
   5,6,7,8-Tetrahydrofolate [extracellular space] <=> 5,6,7,8-Tetrahydrofolate [periplasm]

1038. Thiamin diffusion extracellular to periplasm
   Thiamin [extracellular space] <=> Thiamin [periplasm]

1039. thiamine transport via ABC system, periplasmatic
   ATP [cytosol] + H2O [cytosol] + Thiamin [periplasm] => ADP [cytosol] + H+ [cytosol] + phosphate [cytosol] + Thiamin [cytosol]

1040. Thiamine export via diffusion, periplasmatic
   Thiamin [cytosol] => Thiamin [periplasm]

1041. L-threonine diffusion extracellular to periplasm
   L-threonine [extracellular space] <=> L-threonine [periplasm]

1042. L-threonine reversible transport via proton symport, periplasmatic
   H+ [periplasm] + L-threonine [periplasm] <=> H+ [cytosol] + L-threonine [cytosol]

1043. beta-glucuronidase reaction product export thiomethyl-sulphoxide-conjugate-acetaminophen, periplasmatic
   thiomethyl-sulphoxide-conjugate-acetaminophen [cytosol] => thiomethyl-sulphoxide-conjugate-acetaminophen [periplasm]

1044. thiomethyl-sulphoxide-conjugate-acetaminophen diffusion extracellular to periplasm
   thiomethyl-sulphoxide-conjugate-acetaminophen [extracellular space] <=> thiomethyl-sulphoxide-conjugate-acetaminophen [periplasm]

1045. Thymidine diffusion extracellular to periplasm
   Thymidine [extracellular space] <=> Thymidine [periplasm]

1046. Thymidine Transport in via Proton Symport Reversible, periplasmatic
   H+ [periplasm] + Thymidine [periplasm] <=> H+ [cytosol] + Thymidine [cytosol]

1047. Thymidine Transport in via Sodium Symport, periplasmatic
   Sodium [periplasm] + Thymidine [periplasm] => Sodium [cytosol] + Thymidine [cytosol]

1048. beta-glucuronidase reaction product export Tolfenamic Acid 1A, periplasmatic
   Tolfenamic Acid 1A [cytosol] => Tolfenamic Acid 1A [periplasm]

1049. Tolfenamic Acid 1A diffusion extracellular to periplasm
   Tolfenamic Acid 1A [extracellular space] <=> Tolfenamic Acid 1A [periplasm]

1050. beta-glucuronidase reaction product export Tolfenamic Acid 1B, periplasmatic
   Tolfenamic Acid 1B [cytosol] => Tolfenamic Acid 1B [periplasm]

1051. Tolfenamic Acid 1B diffusion extracellular to periplasm
   Tolfenamic Acid 1B [extracellular space] <=> Tolfenamic Acid 1B [periplasm]

1052. beta-glucuronidase reaction product export Tolfenamic Acid 1X, periplasmatic
   Tolfenamic Acid 1X [cytosol] => Tolfenamic Acid 1X [periplasm]

1053. Tolfenamic Acid 1X diffusion extracellular to periplasm
   Tolfenamic Acid 1X [extracellular space] <=> Tolfenamic Acid 1X [periplasm]

1054. beta-glucuronidase reaction product export Tolfenamic Acid 2A, periplasmatic
   Tolfenamic Acid 2A [cytosol] => Tolfenamic Acid 2A [periplasm]

1055. Tolfenamic Acid 2A diffusion extracellular to periplasm
   Tolfenamic Acid 2A [extracellular space] <=> Tolfenamic Acid 2A [periplasm]

1056. beta-glucuronidase reaction product export Tolfenamic Acid 2, periplasmatic
   Tolfenamic Acid 2 [cytosol] => Tolfenamic Acid 2 [periplasm]

1057. Tolfenamic Acid 2 diffusion extracellular to periplasm
   Tolfenamic Acid 2 [extracellular space] <=> Tolfenamic Acid 2 [periplasm]

1058. beta-glucuronidase reaction product export Tolfenamic Acid 3, periplasmatic
   Tolfenamic Acid 3 [cytosol] => Tolfenamic Acid 3 [periplasm]

1059. Tolfenamic Acid 3 diffusion extracellular to periplasm
   Tolfenamic Acid 3 [extracellular space] <=> Tolfenamic Acid 3 [periplasm]

1060. beta-glucuronidase reaction product export Tolfenamic Acid 4, periplasmatic
   Tolfenamic Acid 4 [cytosol] => Tolfenamic Acid 4 [periplasm]

1061. Tolfenamic Acid 4 diffusion extracellular to periplasm
   Tolfenamic Acid 4 [extracellular space] <=> Tolfenamic Acid 4 [periplasm]

1062. N-(2-Hydroxymethyl-3-Chlorophenyl)-Anthranilic Acid  diffusion extracellular to periplasm
   N-(2-Hydroxymethyl-3-Chlorophenyl)-Anthranilic Acid [extracellular space] <=> N-(2-Hydroxymethyl-3-Chlorophenyl)-Anthranilic Acid [periplasm]

1063. Glucuronate transport in via proton symport N-(2-Hydroxymethyl-3-Chlorophenyl)-Anthranilic Acid, periplasmatic
   H+ [periplasm] + N-(2-Hydroxymethyl-3-Chlorophenyl)-Anthranilic Acid [periplasm] => H+ [cytosol] + N-(2-Hydroxymethyl-3-Chlorophenyl)-Anthranilic Acid [cytosol]

1064. N-(2-Hydroxymethyl-3-Chloro-4-Hydroxyphenyl)-Anthranilic Acid  diffusion extracellular to periplasm
   N-(2-Hydroxymethyl-3-Chloro-4-Hydroxyphenyl)-Anthranilic Acid [extracellular space] <=> N-(2-Hydroxymethyl-3-Chloro-4-Hydroxyphenyl)-Anthranilic Acid [periplasm]

1065. Glucuronate transport in via proton symport N-(2-Hydroxymethyl-3-Chloro-4-Hydroxyphenyl)-Anthranilic Acid, periplasmatic
   H+ [periplasm] + N-(2-Hydroxymethyl-3-Chloro-4-Hydroxyphenyl)-Anthranilic Acid [periplasm] => H+ [cytosol] + N-(2-Hydroxymethyl-3-Chloro-4-Hydroxyphenyl)-Anthranilic Acid [cytosol]

1066. N-(2-Formyl-3-Chlorophenyl) Anthranilic Acid  diffusion extracellular to periplasm
   N-(2-Formyl-3-Chlorophenyl) Anthranilic Acid [extracellular space] <=> N-(2-Formyl-3-Chlorophenyl) Anthranilic Acid [periplasm]

1067. Glucuronate transport in via proton symport N-(2-Formyl-3-Chlorophenyl) Anthranilic Acid, periplasmatic
   H+ [periplasm] + N-(2-Formyl-3-Chlorophenyl) Anthranilic Acid [periplasm] => H+ [cytosol] + N-(2-Formyl-3-Chlorophenyl) Anthranilic Acid [cytosol]

1068. Tolfenamic Acid M4A diffusion extracellular to periplasm
   Tolfenamic Acid M4A [extracellular space] <=> Tolfenamic Acid M4A [periplasm]

1069. Glucuronate transport in via proton symport Tolfenamic Acid M4A, periplasmatic
   H+ [periplasm] + Tolfenamic Acid M4A [periplasm] => H+ [cytosol] + Tolfenamic Acid M4A [cytosol]

1070. N-(2-Methyl-3- Chloro-4-Hydroxyphenyl)-Anthranilic Acid  diffusion extracellular to periplasm
   N-(2-Methyl-3- Chloro-4-Hydroxyphenyl)-Anthranilic Acid [extracellular space] <=> N-(2-Methyl-3- Chloro-4-Hydroxyphenyl)-Anthranilic Acid [periplasm]

1071. Glucuronate transport in via proton symport N-(2-Methyl-3- Chloro-4-Hydroxyphenyl)-Anthranilic Acid, periplasmatic
   H+ [periplasm] + N-(2-Methyl-3- Chloro-4-Hydroxyphenyl)-Anthranilic Acid [periplasm] => H+ [cytosol] + N-(2-Methyl-3- Chloro-4-Hydroxyphenyl)-Anthranilic Acid [cytosol]

1072. Tolfenamic Acid M5A diffusion extracellular to periplasm
   Tolfenamic Acid M5A [extracellular space] <=> Tolfenamic Acid M5A [periplasm]

1073. Glucuronate transport in via proton symport Tolfenamic Acid M5A, periplasmatic
   H+ [periplasm] + Tolfenamic Acid M5A [periplasm] => H+ [cytosol] + Tolfenamic Acid M5A [cytosol]

1074. Tolfenamic Acid M5B diffusion extracellular to periplasm
   Tolfenamic Acid M5B [extracellular space] <=> Tolfenamic Acid M5B [periplasm]

1075. Glucuronate transport in via proton symport Tolfenamic Acid M5B, periplasmatic
   H+ [periplasm] + Tolfenamic Acid M5B [periplasm] => H+ [cytosol] + Tolfenamic Acid M5B [cytosol]

1076. N-(2-Methyl-3-Chloro-5-Hydroxyphenyl)-Anthranilic Acid  diffusion extracellular to periplasm
   N-(2-Methyl-3-Chloro-5-Hydroxyphenyl)-Anthranilic Acid [extracellular space] <=> N-(2-Methyl-3-Chloro-5-Hydroxyphenyl)-Anthranilic Acid [periplasm]

1077. Glucuronate transport in via proton symport N-(2-Methyl-3-Chloro-5-Hydroxyphenyl)-Anthranilic Acid, periplasmatic
   H+ [periplasm] + N-(2-Methyl-3-Chloro-5-Hydroxyphenyl)-Anthranilic Acid [periplasm] => H+ [cytosol] + N-(2-Methyl-3-Chloro-5-Hydroxyphenyl)-Anthranilic Acid [cytosol]

1078. beta-glucuronidase reaction product export N-(2-Methyl-3-Chloro-5-Hydroxyphenyl)-Anthranilic Acid, periplasmatic
   N-(2-Methyl-3-Chloro-5-Hydroxyphenyl)-Anthranilic Acid [cytosol] => N-(2-Methyl-3-Chloro-5-Hydroxyphenyl)-Anthranilic Acid [periplasm]

1079. N-(2-Carboxy-3-Chlorophenyl)-Anthranilic Acid  diffusion extracellular to periplasm
   N-(2-Carboxy-3-Chlorophenyl)-Anthranilic Acid [extracellular space] <=> N-(2-Carboxy-3-Chlorophenyl)-Anthranilic Acid [periplasm]

1080. Glucuronate transport in via proton symport N-(2-Carboxy-3-Chlorophenyl)-Anthranilic Acid, periplasmatic
   H+ [periplasm] + N-(2-Carboxy-3-Chlorophenyl)-Anthranilic Acid [periplasm] => H+ [cytosol] + N-(2-Carboxy-3-Chlorophenyl)-Anthranilic Acid [cytosol]

1081. N-(2-Methyl-3-Chloro-4-Metoxyphenyl)-Anthranilic Acid  diffusion extracellular to periplasm
   N-(2-Methyl-3-Chloro-4-Metoxyphenyl)-Anthranilic Acid [extracellular space] <=> N-(2-Methyl-3-Chloro-4-Metoxyphenyl)-Anthranilic Acid [periplasm]

1082. Glucuronate transport in via proton symport N-(2-Methyl-3-Chloro-4-Metoxyphenyl)-Anthranilic Acid, periplasmatic
   H+ [periplasm] + N-(2-Methyl-3-Chloro-4-Metoxyphenyl)-Anthranilic Acid [periplasm] => H+ [cytosol] + N-(2-Methyl-3-Chloro-4-Metoxyphenyl)-Anthranilic Acid [cytosol]

1083. beta-glucuronidase reaction product export Tolfenamic Acid, periplasmatic
   Tolfenamic Acid [cytosol] => Tolfenamic Acid [periplasm]

1084. Tolfenamic Acid diffusion extracellular to periplasm
   Tolfenamic Acid [extracellular space] <=> Tolfenamic Acid [periplasm]

1085. Telmisartan Glucuronide diffusion extracellular to periplasm
   Telmisartan Glucuronide [extracellular space] <=> Telmisartan Glucuronide [periplasm]

1086. Glucuronate transport in via proton symport Telmisartan Glucuronide, periplasmatic
   H+ [periplasm] + Telmisartan Glucuronide [periplasm] => H+ [cytosol] + Telmisartan Glucuronide [cytosol]

1087. beta-glucuronidase reaction product export Telmisartan, periplasmatic
   Telmisartan [cytosol] => Telmisartan [periplasm]

1088. Telmisartan diffusion extracellular to periplasm
   Telmisartan [extracellular space] <=> Telmisartan [periplasm]

1089. beta-glucuronidase reaction product export thiomethyl-conjugate-acetaminophen, periplasmatic
   thiomethyl-conjugate-acetaminophen [cytosol] => thiomethyl-conjugate-acetaminophen [periplasm]

1090. thiomethyl-conjugate-acetaminophen diffusion extracellular to periplasm
   thiomethyl-conjugate-acetaminophen [extracellular space] <=> thiomethyl-conjugate-acetaminophen [periplasm]

1091. Trimethylamine N-oxide diffusion extracellular to periplasm
   Trimethylamine N-oxide [extracellular space] <=> Trimethylamine N-oxide [periplasm]

1092. trimethylamine diffusion extracellular to periplasm
   trimethylamine [extracellular space] <=> trimethylamine [periplasm]

1093. Tolcapone N-Acetyl Amino Glucuronide diffusion extracellular to periplasm
   Tolcapone N-Acetyl Amino Glucuronide [extracellular space] <=> Tolcapone N-Acetyl Amino Glucuronide [periplasm]

1094. Glucuronate transport in via proton symport Tolcapone N-Acetyl Amino Glucuronide, periplasmatic
   H+ [periplasm] + Tolcapone N-Acetyl Amino Glucuronide [periplasm] => H+ [cytosol] + Tolcapone N-Acetyl Amino Glucuronide [cytosol]

1095. beta-glucuronidase reaction product export Tolcapone N-Acetyl Amino Metabolite, periplasmatic
   Tolcapone N-Acetyl Amino Metabolite [cytosol] => Tolcapone N-Acetyl Amino Metabolite [periplasm]

1096. Tolcapone N-Acetyl Amino Metabolite diffusion extracellular to periplasm
   Tolcapone N-Acetyl Amino Metabolite [extracellular space] <=> Tolcapone N-Acetyl Amino Metabolite [periplasm]

1097. Tolcapone Amine Glucuronide diffusion extracellular to periplasm
   Tolcapone Amine Glucuronide [extracellular space] <=> Tolcapone Amine Glucuronide [periplasm]

1098. Glucuronate transport in via proton symport Tolcapone Amine Glucuronide, periplasmatic
   H+ [periplasm] + Tolcapone Amine Glucuronide [periplasm] => H+ [cytosol] + Tolcapone Amine Glucuronide [cytosol]

1099. beta-glucuronidase reaction product export Tolcapone Amine Derivative, periplasmatic
   Tolcapone Amine Derivative [cytosol] => Tolcapone Amine Derivative [periplasm]

1100. Tolcapone Amine Derivative diffusion extracellular to periplasm
   Tolcapone Amine Derivative [extracellular space] <=> Tolcapone Amine Derivative [periplasm]

1101. Tolcapone 3-Beta-D-Glucuronide diffusion extracellular to periplasm
   Tolcapone 3-Beta-D-Glucuronide [extracellular space] <=> Tolcapone 3-Beta-D-Glucuronide [periplasm]

1102. Glucuronate transport in via proton symport Tolcapone 3-Beta-D-Glucuronide, periplasmatic
   H+ [periplasm] + Tolcapone 3-Beta-D-Glucuronide [periplasm] => H+ [cytosol] + Tolcapone 3-Beta-D-Glucuronide [cytosol]

1103. beta-glucuronidase reaction product export Tolcapone?Ñ?è, periplasmatic
   Tolcapone [cytosol] => Tolcapone [periplasm]

1104. Tolcapone?Ñ?è diffusion extracellular to periplasm
   Tolcapone [extracellular space] <=> Tolcapone [periplasm]

1105. beta-glucuronidase reaction product export Tempol Hydroxylamine, periplasmatic
   Tempol Hydroxylamine [cytosol] => Tempol Hydroxylamine [periplasm]

1106. Tempol Hydroxylamine diffusion extracellular to periplasm
   Tempol Hydroxylamine [extracellular space] <=> Tempol Hydroxylamine [periplasm]

1107. Tempol 1-O-Glucuronide And 4-O-Glucoside diffusion extracellular to periplasm
   Tempol 1-O-Glucuronide And 4-O-Glucoside [extracellular space] <=> Tempol 1-O-Glucuronide And 4-O-Glucoside [periplasm]

1108. Glucuronate transport in via proton symport Tempol 1-O-Glucuronide And 4-O-Glucoside, periplasmatic
   H+ [periplasm] + Tempol 1-O-Glucuronide And 4-O-Glucoside [periplasm] => H+ [cytosol] + Tempol 1-O-Glucuronide And 4-O-Glucoside [cytosol]

1109. Tempol 4-O-Glucuronide diffusion extracellular to periplasm
   Tempol 4-O-Glucuronide [extracellular space] <=> Tempol 4-O-Glucuronide [periplasm]

1110. Glucuronate transport in via proton symport Tempol 4-O-Glucuronide, periplasmatic
   H+ [periplasm] + Tempol 4-O-Glucuronide [periplasm] => H+ [cytosol] + Tempol 4-O-Glucuronide [cytosol]

1111. beta-glucuronidase reaction product export Tempol 4-O-Glucoside, periplasmatic
   Tempol 4-O-Glucoside [cytosol] => Tempol 4-O-Glucoside [periplasm]

1112. Tempol 4-O-Glucoside diffusion extracellular to periplasm
   Tempol 4-O-Glucoside [extracellular space] <=> Tempol 4-O-Glucoside [periplasm]

1113. Trehalose diffusion extracellular to periplasm
   Trehalose [extracellular space] <=> Trehalose [periplasm]

1114. trehalose transport via PEP:Pyr PTS, periplasmatic, EC 2.7.1.69
   Phosphoenolpyruvate [cytosol] + Trehalose [periplasm] => Pyruvate [cytosol] + alpha,alpha-Trehalose 6-phosphate [cytosol]

1115. L-tryptophan diffusion extracellular to periplasm
   L-tryptophan [extracellular space] <=> L-tryptophan [periplasm]

1116. L-tryptophan reversible transport via proton symport, periplasmatic
   H+ [periplasm] + L-tryptophan [periplasm] <=> H+ [cytosol] + L-tryptophan [cytosol]

1117. thiomethyl-sulphoxide-acetaminophen-glucuronide diffusion extracellular to periplasm
   thiomethyl-sulphoxide-acetaminophen-glucuronide [extracellular space] <=> thiomethyl-sulphoxide-acetaminophen-glucuronide [periplasm]

1118. Glucuronate transport in via proton symport thiomethyl-sulphoxide-acetaminophen-glucuronide, periplasmatic
   H+ [periplasm] + thiomethyl-sulphoxide-acetaminophen-glucuronide [periplasm] => H+ [cytosol] + thiomethyl-sulphoxide-acetaminophen-glucuronide [cytosol]

1119. thiosulfate(2-) diffusion extracellular to periplasm
   thiosulfate(2-) [extracellular space] <=> thiosulfate(2-) [periplasm]

1120. thiosulfate transport via ABC system, periplasmatic, EC 3.6.3.25
   ATP [cytosol] + H2O [cytosol] + thiosulfate(2-) [periplasm] => ADP [cytosol] + H+ [cytosol] + phosphate [cytosol] + thiosulfate(2-) [cytosol]

1121. tetradecanoate (n-C14:0) diffusion extracellular to periplasm
   tetradecanoate (n-C14:0) [extracellular space] <=> tetradecanoate (n-C14:0) [periplasm]

1122. Tetradecanoate transport via proton symport, periplasmatic
   H+ [periplasm] + tetradecanoate (n-C14:0) [periplasm] => H+ [cytosol] + tetradecanoate (n-C14:0) [cytosol]

1123. L-tyrosine diffusion extracellular to periplasm
   L-tyrosine [extracellular space] <=> L-tyrosine [periplasm]

1124. L-tyrosine reversible transport via proton symport, periplasmatic
   H+ [periplasm] + L-tyrosine [periplasm] <=> H+ [cytosol] + L-tyrosine [cytosol]

1125. uracil diffusion extracellular to periplasm
   uracil [extracellular space] <=> uracil [periplasm]

1126. uracil transport in via proton symport, periplasmatic
   H+ [periplasm] + uracil [periplasm] => H+ [cytosol] + uracil [cytosol]

1127. Uridine diffusion extracellular to periplasm
   Uridine [extracellular space] <=> Uridine [periplasm]

1128. Uridine Transport in via Proton Symport Reversible, periplasmatic
   H+ [periplasm] + Uridine [periplasm] <=> H+ [cytosol] + Uridine [cytosol]

1129. Uridine Transport in via Sodium Symport, periplasmatic
   Sodium [periplasm] + Uridine [periplasm] => Sodium [cytosol] + Uridine [cytosol]

1130. L-valine diffusion extracellular to periplasm
   L-valine [extracellular space] <=> L-valine [periplasm]

1131. L-valine transport via ABC system, periplasmatic
   ATP [cytosol] + H2O [cytosol] + L-valine [periplasm] => ADP [cytosol] + H+ [cytosol] + phosphate [cytosol] + L-valine [cytosol]

1132. L-valine reversible transport via proton symport, periplasmatic
   H+ [periplasm] + L-valine [periplasm] <=> H+ [cytosol] + L-valine [cytosol]

1133. Xanthine diffusion extracellular to periplasm
   Xanthine [extracellular space] <=> Xanthine [periplasm]

1134. xanthine transport in via proton symport, periplasmatic
   H+ [periplasm] + Xanthine [periplasm] => H+ [cytosol] + Xanthine [cytosol]

1135. aldehydo-D-xylose diffusion extracellular to periplasm
   aldehydo-D-xylose [extracellular space] <=> aldehydo-D-xylose [periplasm]

1136. D-xylose transport via ABC system, periplasmatic
   ATP [cytosol] + H2O [cytosol] + aldehydo-D-xylose [periplasm] => ADP [cytosol] + H+ [cytosol] + phosphate [cytosol] + aldehydo-D-xylose [cytosol]

1137. D-Xylose Reversible Transport, periplasmatic
   aldehydo-D-xylose [periplasm] <=> aldehydo-D-xylose [cytosol]

1138. Zinc diffusion extracellular to periplasm
   Zinc [extracellular space] <=> Zinc [periplasm]

1139. zinc transport via ABC system, periplasmatic, EC 3.6.3.5
   ATP [cytosol] + H2O [cytosol] + Zinc [periplasm] => ADP [cytosol] + H+ [cytosol] + phosphate [cytosol] + Zinc [cytosol]